Arginine and proline metabolism in Cutibacterium acnes HL053PA2
Subsystem of AGORA2 Cutibacterium acnes HL053PA2, a genome-scale metabolic model of Cutibacterium acnes HL053PA2, version 2.01. It holds 27 reactions and 33 genes.

reaction | equation | compartment | EC | gene rule | PMID
1-Pyrroline-4-hydroxy-2-carboxylate aminohydrolase (decyclizing) | 1-Pyrroline-4-hydroxy-2-carboxylate + Water + proton <=> 2,5-Dioxopentanoate + Ammonium | cytosol | 3.5.4.22 | HMPREF9565_RS00715 or WP_032501281.1 | -
5-deoxyadenosine nuclosidase | 5-Deoxyadenosine + Water => 5-deoxyribose + Adenine | cytosol | - | - | -
acetylglutamate kinase | N-acetyl-L-glutamate(2-) + ATP => N-acetyl-L-gamma-glutamyl phosphate(3-) + ADP | cytosol | 2.7.2.8 | 765067.3.1421_19_1.peg | -
acetylornithine transaminase | N(2)-acetyl-L-ornithine + 2-Oxoglutarate <=> 2-acetamido-5-oxopentanoate + L-glutamate | cytosol | 2.6.1.11 | 765067.3.1420_7.peg | -
glutamate 5-kinase | ATP + L-glutamate => ADP + L-Glutamate 5-phosphate | cytosol | 2.7.2.11 | 765067.3.1953.peg | -
Glutamate-5-semialdehyde dehydrogenase, reversible | L-Glutamate 5-phosphate + proton + Nicotinamide adenine dinucleotide phosphate - reduced <=> L-Glutamate 5-semialdehyde + Nicotinamide adenine dinucleotide phosphate + hydrogenphosphate | cytosol | 1.2.1.41 | 765067.3.1952.peg | -
L-Ornithine:2-oxo-acid aminotransferase | 2-Oxocarboxylate + Ornithine <=> L-Glutamate 5-semialdehyde + proton + L-2-Amino acid | cytosol | - | WP_002526196.1 | -
L-ornithine:2-oxoglutarate aminotransferase | 2-Oxoglutarate + Ornithine <=> 3,4-Dihydro-2H-Pyrrole-2-carboxylate + L-glutamate + Water + proton | cytosol | - | WP_002526196.1 | -
Adenosylmethionine Decarboxylase | S-Adenosyl-L-methionine + proton => S-Adenosylmethioninamine + Carbon dioxide | cytosol | 4.1.1.50 | - | -
allophanate hydrolase | Allophanate + Water + 3 proton => 2 Carbon dioxide + 2 Ammonium | cytosol | 3.5.1.54 | (WP_002513006.1 or WP_002519980.1) or (HMPREF9565_RS06630 and HMPREF9565_RS06625) | -
L-Arginine:glycine amidinotransferase | 4-Aminobutanoate + L-arginine <=> 4-Guanidinobutanoate + Ornithine | cytosol | - | HMPREF9565_RS05885 or WP_002525946.1 | -
ornithine cyclodeaminase | Ornithine => Ammonium + L-proline | cytosol | 4.3.1.12 | 765067.3.1487.peg or 765067.3.614.peg | -
L-ProlineNADP+ 5-oxidoreductase | Nicotinamide adenine dinucleotide phosphate + L-proline <=> 1-Pyrroline-5-carboxylate + 2 proton + Nicotinamide adenine dinucleotide phosphate - reduced | cytosol | 1.5.1.2 | HMPREF9565_RS06485 or WP_002517422.1 | -
L-ProlineNAD+ 5-Oxidoreductase | Nicotinamide adenine dinucleotide + L-proline => 1-Pyrroline-5-carboxylate + 2 proton + Nicotinamide adenine dinucleotide - reduced | cytosol | 1.5.1.2, 1.5.99.8 | HMPREF9565_RS06485 or WP_002517422.1 | -
Proline Dehydrogenase | Flavin adenine dinucleotide oxidized + L-proline => 1-Pyrroline-5-carboxylate + Flavin adenine dinucleotide reduced + proton | cytosol | 1.5.-.-, 1.5.99.8 | HMPREF9565_RS06500 or HMPREF9565_RS01220 | -
ornithine transaminase | 2-Oxoglutarate + Ornithine => L-Glutamate 5-semialdehyde + L-glutamate | cytosol | 2.6.1.13 | WP_002526196.1 | -
Arginine deiminase | L-arginine + Water => L-citrulline + Ammonium | cytosol | 3.5.3.6 | (HMPREF9565_RS01035 or WP_002515158.1) or (WP_002515158.1 or HMPREF9565_RS01035) | -
Carbamate kinase | ATP + Carbon dioxide + Ammonium <=> ADP + Carbamoyl phosphate + 2 proton | cytosol | 2.7.2.2 | HMPREF9565_RS01045 or WP_002515151.1 | -
N-acetylornithine carbamoyltransferase | N(2)-acetyl-L-ornithine + Carbamoyl phosphate => N-Acetyl-L-citrulline + hydrogenphosphate | cytosol | 2.1.3.9 | WP_002517325.1 or HMPREF9565_RS08195 | -
Creatinine iminohydrolase | creatinine + Water + proton <=> N-Methylhydantoin + Ammonium | cytosol | - | HMPREF9565_RS00725 | -
L-Erythro-4-Hydroxyglutamate:2-Oxoglutarate Aminotransferase | 2-Oxoglutarate + erythro-4-hydroxy-L-glutamate(1-) => 4-hydroxy-2-oxoglutarate(2-) + L-glutamate | cytosol | 2.6.1.1 | HMPREF9565_RS02385 or HMPREF9565_RS12845 | -
2-dehydro-3-deoxy-phosphogluconate aldolase | 4-hydroxy-2-oxoglutarate(2-) <=> glyoxylate + Pyruvate | cytosol | 4.1.2.14 | (HMPREF9565_RS06240 and HMPREF9565_RS06240) or HMPREF9565_RS06240 | -
gamma-glutamyl-gamma aminobutyric acid dehydrogenase | gamma-glutamyl-gamma-butyraldehyde + Water + Nicotinamide adenine dinucleotide phosphate <=> gamma-glutamyl-gamma aminobutyric acid + 2 proton + Nicotinamide adenine dinucleotide phosphate - reduced | cytosol | 1.2.1.- | HMPREF9565_RS06490 or WP_002525975.1 | -
Gamma-glutamyl-gamma aminobutyric acid dehydrogenase, NAD | gamma-glutamyl-gamma-butyraldehyde + Water + Nicotinamide adenine dinucleotide <=> gamma-glutamyl-gamma aminobutyric acid + 2 proton + Nicotinamide adenine dinucleotide - reduced | cytosol | 1.2.1.- | WP_002525975.1 or HMPREF9565_RS06490 | -
methylthioadenosine nucleosidase | 5-Methylthioadenosine + Water => 5-Methylthio-D-ribose + Adenine | cytosol | 3.2.2.16 | (HMPREF9565_RS03455 or WP_002518978.1) and HMPREF9565_RS03455 | -
Proline dehydrogenase (trans-4-Hydroxy-L-proline) | trans-4-hydroxy-L-proline + Flavin adenine dinucleotide oxidized <=> L-1-Pyrroline-3-hydroxy-5-carboxylate + Flavin adenine dinucleotide reduced + proton | cytosol | 1.5.99.8 | HMPREF9565_RS01220 or HMPREF9565_RS06500 | -
Succinylarginine dihydrolase | 2 Water + 2 proton + N2-Succinyl-L-arginine => Carbon dioxide + 2 Ammonium + N2-Succinyl-L-ornithine | cytosol | 2.6.1.69 | HMPREF9565_RS01035 or WP_002515158.1 | -

Genes: HMPREF9565_RS00715, WP_032501281.1, 765067.3.1421_19_1.peg, WP_002517325.1, HMPREF9565_RS08195, 765067.3.1420_7.peg, WP_002513006.1, WP_002519980.1, HMPREF9565_RS06630, HMPREF9565_RS06625, HMPREF9565_RS05885, WP_002525946.1, HMPREF9565_RS01035, WP_002515158.1, HMPREF9565_RS01045, WP_002515151.1, HMPREF9565_RS00725, HMPREF9565_RS06240, HMPREF9565_RS02385, HMPREF9565_RS12845, 765067.3.1952.peg, HMPREF9565_RS06490, WP_002525975.1, 765067.3.1953.peg, HMPREF9565_RS03455, WP_002518978.1, WP_002526196.1, 765067.3.1487.peg, 765067.3.614.peg, HMPREF9565_RS06485, WP_002517422.1, HMPREF9565_RS06500, HMPREF9565_RS01220